One subsystem of Morganella_morganii_subsp_morganii_KT (TobyL98/RP2_gutFBA), a genome-scale metabolic model of Morganella morganii: 17 reactions and 12 genes.

reaction | equation | compartment | EC | gene rule | PMID
8-amino-7-oxononanoate synthase | H+ + L-alanine + Pimeloyl-CoA <=> CoA + CO2 + 8-Amino-7-oxononanoate | cytosol | 2.3.1.47 | g.24411.CDS.461 | -
adenosylmethionine-8-amino-7-oxononanoate transaminase | S-Adenosyl-L-methionine + 8-Amino-7-oxononanoate <=> S-Adenosyl-4-methylthio-2-oxobutanoate + 7,8-Diaminononanoate | cytosol | 2.6.1.62 | 1124991.3.peg.813 | -
dethiobiotin synthase | CO2 + ATP + 7,8-Diaminononanoate => 3 H+ + phosphate + ADP + Dethiobiotin | cytosol | 6.3.3.3 | 1124991.3.peg.3262 or 1124991.3.peg.817 | -
Biotin synthase | S-Adenosyl-L-methionine + Dethiobiotin + Sulfur => H+ + 5-Deoxyadenosine + Biotin + L-methionine | cytosol | 2.8.1.6 | 1124991.3.peg.814 | -
8-amino-7-oxononanoate synthase (pimeloyl-ACP) | H+ + L-alanine + Pimeloyl-ACP <=> acyl carrier protein + CO2 + 8-Amino-7-oxononanoate | cytosol | 2.3.1.47 | 1124991.3.peg.815 | -
biotin-[acetyl-CoA-carboxylase] ligase, irreversible | Diphosphate + Biotinyl-5'-AMP => H+ + ATP + Biotin | cytosol | - | g.24411.CDS.3338 | -
biotin-carboxyl-carrier-protein:carbon-dioxide ligase (ADP-forming) | ATP + Bicarbonate + Holocarboxylase (biotin covalent bound to Lys residue of apoC) => H+ + phosphate + ADP + Carboxybiotin-carboxyl-carrier protein | cytosol | - | g.24411.CDS.3338 and g.24411.CDS.1662 and g.24411.CDS.3338 and g.24411.CDS.1006 | -
biotinidase (biotin) | H2O + Biocytin => Biotin + L-lysinium(1+) | cytosol | 3.5.1.12 | g.24411.CDS.1422 | -
Malonyl-CoA condensation catalyzed by FabH | H+ + Malonyl-[acyl-carrier protein] + Malonyl-CoA methyl ester => CoA + CO2 + 3-ketoglutaryl-ACP methyl ester | cytosol | - | 1124991.3.peg.816 | -
3-ketoacyl-ACP-reductase (FabG) | H+ + NADPH + 3-ketoglutaryl-ACP methyl ester => NADP+ + 3-hydroxyglutaryl-ACP methyl ester | cytosol | - | 1124991.3.peg.816 | -
3-hydroxyacyl-ACP-dehydratase (FabZ) | 3-hydroxyglutaryl-ACP methyl ester => H2O + Enoylglutaryl-ACP methyl ester | cytosol | - | 1124991.3.peg.816 | -
Enoyl-ACP-reductase (FabI) | H+ + NADPH + Enoylglutaryl-ACP methyl ester => NADP+ + Glutaryl-ACP methyl ester | cytosol | - | 1124991.3.peg.816 | -
Glutaryl-ACP condensation catalyzed by FabB or FabF | H+ + Malonyl-[acyl-carrier protein] + Glutaryl-ACP methyl ester => acyl carrier protein + CO2 + 3-ketopimeloyl-ACP methyl ester | cytosol | - | 1124991.3.peg.816 | -
3-ketoacyl-ACP-reductase (FabG) | H+ + NADPH + 3-ketopimeloyl-ACP methyl ester => NADP+ + 3-hydroxypimeloyl-ACP methyl ester | cytosol | - | 1124991.3.peg.816 | -
3-hydroxyacyl-ACP-dehydratase (FabZ) | 3-hydroxypimeloyl-ACP methyl ester => H2O + Enoylpimeloyl-ACP methyl ester | cytosol | - | 1124991.3.peg.816 | -
Enoyl-ACP-reductase (FabI) | H+ + NADPH + Enoylpimeloyl-ACP methyl ester => NADP+ + Pimeloyl-ACP methyl ester | cytosol | - | 1124991.3.peg.816 | -
Cleavage of ester from pimeloyl-ACP methyl ester (BioH) | H2O + Pimeloyl-ACP methyl ester => H+ + Pimeloyl-ACP + methanol | cytosol | - | 1124991.3.peg.2853 | -

Subsystem: Biotin metabolism